# Phospholipid Biosynthesis CL(10:0/16:1(9Z)/18:1(9Z)/28:0) (PW757129)

Organism: Escherichia coli
Category: Metabolic

## Summary
Phospholipids are membrane components in E. coli. The major phospholipids of E. coli are phosphatidylethanolamine, phosphatidylglycerol and cardiolipin. All phospholipids contain sn-glycerol-3-phosphate esterified with fatty acids at the sn-1 and sn-2 positions. The reaction starts from a glycerone phosphate (dihydroxyacetone phosphate) produced in glycolysis. The glycerone phosphate is transformed to a sn-glycerol 3-phosphate (glycerol 3 phosphate) by NADPH driven glycerol-3-phosphate dehydrogenase. Sn-glycerol 3-phosphate is transformed to a 1-acyl-sn-glycerol 3-phosphate(1-oleyl-2-lyso-phosphatidate , 1-palmitoylglycerol 3-phosphate , 1-stearoyl-sn-glycerol 3-phosphate). This can be achieve by a sn-glycerol-3-phosphate 1-0-acyltransferase that interacts either with a long-chain acyl-CoA or with an acyl-[acp]. The 1-acyl-sn-glycerol 3-phosphate is transformed into a 1,2-diacyl-sn-glycerol 3-phosphate through a 1-acylglycerol-3-phosphate O-acyltransferase. This compound is then converted into a CPD-diacylglycerol through a CTP (phosphatidate cytididyltransferase. CPD-diacylglycerol can be transformed either to a L-1-phosphatidylserine or a L-1-phosphatidylglycerol-phosphate through a phosphatidylserine synthase or a phosphatidylglycerophosphate synthase respectively. The L-1-phosphatidylserine transforms into L-1-phosphatidylethanolamine through a phosphatidylserine decarboxylase, o the other hand L-1-phosphatidylglycerol-phosphate gets transformed into a L-1-phosphatidyl-glycerol through a phosphatidylglycerophosphatase. These 2 products combines produce a cardiolipin and a ethanolamine. The L-1 phosphatidyl-glycerol can also interact with cardiolipin synthase resulting in a glycerol and a cardiolipin.

## References
PMID 26443744